One subsystem of AGORA2 Lactobacillus delbrueckii ZN7a 9, a genome-scale metabolic model of Lactobacillus delbrueckii ZN7a 9, version 2.01: 47 reactions and 27 genes.
Reactions are grouped by the subsystem they have in other AGORA2 strains.

reaction | equation | compartment | EC | gene rule | PMID
2,3-Cyclic UMP 3-nucleotidohydrolase | 2,3-cyclic UMP(1-) + H2O → 3-UMP(2-) + H+ | cytoplasm | 3.1.4.16 | B506_RS05095 | -
2,3-Cyclic CMP 3-nucleotidohydrolase | 2,3-Cyclic CMP + H2O → 3-cmp + H+ | cytoplasm | 3.1.4.16 | B506_RS05095 | -
2,3-Cyclic AMP 3-nucleotidohydrolase | 2,3-Cyclic AMP + H2O → 3-AMP(2-) + H+ | cytoplasm | 3.1.4.16 | B506_RS05095 | -
2,3-Cyclic GMP 3-nucleotidohydrolase | 2,3-Cyclic GMP + H2O → 3-GMP + H+ | cytoplasm | 3.1.4.16 | B506_RS05095 | -
Adenylate Kinase | AMP + ATP ⇌ 2 ADP | cytoplasm | 2.7.4.3 | 1217420.3.604_17.peg | -
adenylate kinase (dTTP) | AMP + dTTP ⇌ ADP + dTDP | cytoplasm | - | 1217420.3.604_17.peg | -
adenylate kinase (Inorganic triphosphate) | AMP + triphosphate(5-) ⇌ ADP + Diphosphate | cytoplasm | 2.7.4.3 | B506_RS02960 | -
Adentylate Kinase (GTP) | AMP + GTP ⇌ ADP + GDP | cytoplasm | 2.7.4.10, 2.7.4.4 | 1217420.3.604_17.peg | -
Adenylate Cyclase | ATP → 3,5-cyclic AMP(1-) + Diphosphate | cytoplasm | 4.6.1.1 | B506_RS01240 or B506_RS01240 | -
ADPribose Diphosphatase | ADPribose + H2O → AMP + 2 H+ + alpha-D-Ribose 5-phosphate | cytoplasm | 3.6.1.13 | B506_RS04820 or B506_RS02890 or B506_RS00060 | -
3, 5-Bisphosphate Nucleotidase | H2O + adenosine 3,5-bismonophosphate(4-) → AMP + phosphate | cytoplasm | 3.1.3.7, 3.1.3.97 | - | -
CTP Synthase (NH3) | ATP + Ammonium + UTP → ADP + CTP + 2 H+ + phosphate | cytoplasm | 6.3.4.2 | B506_RS04060 | -
adenylate kinase (CTP) | AMP + CTP ⇌ ADP + CDP | cytoplasm | - | 1217420.3.604_17.peg | -
Cytidylate Kinase (CMP) | ATP + CMP ⇌ ADP + CDP | cytoplasm | 2.7.4.14, 2.7.4.25 | B506_RS01690 | -
ribonucleoside-triphosphate reductase (CTP) | CTP + Reduced thioredoxin → dCTP + H2O + Oxidized thioredoxin | cytoplasm | 1.17.4.2 | B506_RS02175 | -
adenylate kinase (dCTP) | AMP + dCTP ⇌ ADP + dCDP | cytoplasm | - | 1217420.3.604_17.peg | -
Cytidylate Kinase (dCMP) | ATP + dCMP ⇌ ADP + dCDP | cytoplasm | 2.7.4.13, 2.7.4.14, 2.7.4.25 | B506_RS01690 | -
ATPcytidine 5-Phosphotransferase | ATP + Cytidine → ADP + CMP + H+ | cytoplasm | 2.7.1.213, 2.7.1.48 | B506_RS02575 or B506_RS02580 | -
cytidine kinase (GTP) | Cytidine + GTP → CMP + GDP + H+ | cytoplasm | 2.7.1.213, 2.7.1.48 | B506_RS02575 or B506_RS02580 | -
ITPcytidine 5-phosphotransferase | Cytidine + ITP(3-) → CMP + H+ + IDP(3-) | cytoplasm | 2.7.4.14 | B506_RS01690 | -
UTPcytidine 5-phosphotransferase | Cytidine + UTP → CMP + H+ + UDP | cytoplasm | 2.7.1.48 | B506_RS02575 or B506_RS02580 | -
Deoxyadenosine Deaminase | 2-deoxyadenosine + H2O + H+ → Deoxyinosine + Ammonium | cytoplasm | 3.5.4.4 | B506_RS05325 | -
Deoxyadenosine Kinase | ATP + 2-deoxyadenosine → ADP + dAMP(2-) + H+ | cytoplasm | 2.7.1.145, 2.7.1.74, 2.7.1.76 | (B506_RS03200 or B506_RS03195) and (B506_RS03200 or B506_RS03195) | -
ATP:AMP Phosphotransferase Ec:2.7.4.11 | ATP + dAMP(2-) ⇌ ADP + dADP | cytoplasm | 2.7.4.11 | B506_RS02960 | -
adenylate kinase (dATP) | AMP + dATP ⇌ ADP + dADP | cytoplasm | - | 1217420.3.604_17.peg | -
guanylate kinase (GMPdATP) | dATP + GMP ⇌ dADP + GDP | cytoplasm | 2.7.4.8 | B506_RS06570 or B506_RS06005 | -
Deoxyuridine Kinase (ATP:Deoxyuridine) | ATP + Deoxyuridine → ADP + dUMP + H+ | cytoplasm | 2.7.1.145, 2.7.1.21 | B506_RS07575 | -
Thymidylate Synthase | dUMP + 5,10-Methylenetetrahydrofolate → 7,8-Dihydrofolate + dTMP | cytoplasm | 2.1.1.45 | 1217420.3.904_20.peg | -
DTMP Kinase | ATP + dTMP → ADP + dTDP | cytoplasm | 2.7.4.12, 2.7.4.13, 2.7.4.9 | B506_RS00320 | -
Guanosine ribohydrolase | Guanosine + H2O → Guanine + D-ribose | cytoplasm | 3.2.2.1 | B506_RS02505 or B506_RS05065 | -
Inosine hydrolase | H2O + Inosine → Hypoxanthine + D-ribose | cytoplasm | 3.2.2.8 | B506_RS05065 or B506_RS02505 | -
ribonucleoside-triphosphate reductase (ATP) | ATP + Reduced thioredoxin → dATP + H2O + Oxidized thioredoxin | cytoplasm | 1.17.4.2 | B506_RS02175 | -
ribonucleoside-triphosphate reductase (GTP) | GTP + Reduced thioredoxin → dGTP + H2O + Oxidized thioredoxin | cytoplasm | 1.17.4.2 | B506_RS02175 | -
adenylate kinase (dGTP) | AMP + dGTP ⇌ ADP + dGDP | cytoplasm | - | 1217420.3.604_17.peg | -
Deoxyguanylate Kinase (dGMP:ATP) | ATP + dGMP ⇌ ADP + dGDP | cytoplasm | 2.7.4.12, 2.7.4.13, 2.7.4.8 | B506_RS06570 or B506_RS06005 | -
ribonucleoside-triphosphate reductase (UTP) | Reduced thioredoxin + UTP → dUTP + H2O + Oxidized thioredoxin | cytoplasm | 1.17.4.2 | B506_RS02175 | -
adenylate kinase (dUTP) | AMP + dUTP ⇌ ADP + dUDP | cytoplasm | - | 1217420.3.604_17.peg | -
Thymidine Kinase (ATP:Thymidine) | ATP + Thymidine → ADP + dTMP + H+ | cytoplasm | 2.7.1.145, 2.7.1.21 | B506_RS07575 | -
uridylate kinase (UMP) | ATP + UMP → ADP + UDP | cytoplasm | 2.7.4.22 | 1217420.3.166_15.peg | -
Uridine triphosphate:AMP phosphotransferase | AMP + UTP ⇌ ADP + UDP | cytoplasm | 2.7.4.10 | 1217420.3.604_17.peg | -
Xanthosine hydrolase | H2O + xanthosine → D-ribose + Xanthine | cytoplasm | 3.2.2.8 | B506_RS02505 or B506_RS05065 | -
ATP:Deoxyguanosine 5-Phosphotransferase | ATP + Deoxyguanosine → ADP + dGMP + H+ | cytoplasm | 2.7.1.113 | (B506_RS03195 or B506_RS03200) and (B506_RS03195 or B506_RS03200) | -
Adenylosuccinate Synthase | L-aspartate + GTP + IMP → N6-(1,2-Dicarboxyethyl)-AMP + GDP + 2 H+ + phosphate | cytoplasm | 6.3.4.4 | 1217420.3.278.peg | -
Guanylate Kinase (GMP:ATP) | ATP + GMP ⇌ ADP + GDP | cytoplasm | 2.7.4.8 | B506_RS06005 or B506_RS06570 | -
GMP Reductase | GMP + 2 H+ + NADPH → IMP + NADP+ + Ammonium | cytoplasm | 1.7.1.7 | 1217420.3.279.peg | -
IMP Dehydrogenase | H2O + IMP + NAD+ → H+ + NADH + Xanthosine 5-phosphate | cytoplasm | 1.1.1.205 | 1217420.3.288_19.peg | -
GMP Synthase | ATP + L-glutamine + H2O + Xanthosine 5-phosphate → AMP + L-glutamate + GMP + 2 H+ + Diphosphate | cytoplasm | 6.3.5.2 | 1217420.3.287_17.peg | -

Genes: B506_RS05095, 1217420.3.604_17.peg, B506_RS02960, B506_RS01240, B506_RS04820, B506_RS02890, B506_RS00060, 1217420.3.278.peg, B506_RS04060, B506_RS02575, B506_RS02580, B506_RS01690, B506_RS05325, B506_RS03200, B506_RS03195, B506_RS06570, B506_RS06005, B506_RS00320, B506_RS07575, 1217420.3.279.peg, 1217420.3.287_17.peg, B506_RS02505, B506_RS05065, 1217420.3.288_19.peg, B506_RS02175, 1217420.3.904_20.peg, 1217420.3.166_15.peg

Subsystem: Nucleotide interconversion